iCN718 strain model 1400867.3: Methionine metabolism
Organism: Acinetobacter baumannii strain 1400867.3
11 reactions and 11 genes.

1. Cystathionine b-lyase (CYSTL), EC 4.4.1.8
   L-Cystathionine + H2O → L-Homocysteine + Ammonium + Pyruvate  (cytosol)
   Genes: ABAYE0405

2. Methionine synthase (METS), EC 2.1.1.13
   5-Methyltetrahydrofolate + L-Homocysteine ⇌ H+ + L-Methionine + 5,6,7,8-Tetrahydrofolate  (cytosol)
   Genes: ABAYE2822

3. Methionyl-tRNA synthetase (METTRS), EC 6.1.1.10
   ATP C10H12N5O13P3 + L-Methionine + TRNA(Met) → AMP C10H12N5O7P + L-Methionyl-tRNA (Met) + Diphosphate  (cytosol)
   Genes: metG

4. Methionyl-tRNA formyltransferase (FMETTRS), EC 2.1.2.9
   10-Formyltetrahydrofolate + L-Methionyl-tRNA (Met) → N-Formylmethionyl-tRNA + H+ + 5,6,7,8-Tetrahydrofolate  (cytosol)
   Genes: ABAYE0022

5. Methionine adenosyltransferase (METAT), EC 2.5.1.6
   ATP C10H12N5O13P3 + H2O + L-Methionine → S-Adenosyl-L-methionine + Phosphate + Diphosphate  (cytosol)
   Genes: ABAYE2118

6. MS_1
   H+ + L-Homocysteine + 5 Methyltetrahydropteroyltri L glutamate C25H36N8O12 ⇌ Tetrahydropteroyltri L glutamate C24H34N8O12 + L-Methionine  (cytosol)
   Genes: glyA

7. O succinylhomoserine lyase  H2S (SHSL2), EC 2.5.1.-, 2.5.1.48
   Hydrogen sulfide + O-Succinyl-L-homoserine ⇌ L-Homocysteine + Succinate  (cytosol)
   Genes: ABAYE1970

8. O-aceytlhomoserine thiol lyase (AHSERL2_1)
   O Acetyl L homoserine C6H11NO4 + Hydrogen sulfide ⇌ Acetate + L-Homocysteine  (cytosol)
   Genes: ABAYE0264

9. HCYSS2
   O Acetyl L homoserine C6H11NO4 + Reduced thioredoxin + Thiosulfate ⇌ Acetate + H+ + L-Homocysteine + Sulfite + Oxidized thioredoxin  (cytosol)
   Genes: ABAYE0264

10. S-adenosylhomocysteine nucleosidase (AHCYSNS), EC 3.2.2.9
   S-Adenosyl-L-homocysteine + H2O ⇌ Adenine + S-Ribosyl-L-homocysteine  (cytosol)
   Genes: ABAYE3028 or ABAYE3846

11. Homoserine O trans acetylase (HSERTA), EC 2.3.1.31
   Acetyl-CoA + L-Homoserine ⇌ O Acetyl L homoserine C6H11NO4 + Coenzyme A  (cytosol)
   Genes: ABAYE3293